Beta-alanine metabolism in Acinetobacter baumannii AYE
Subsystem of AGORA2 Acinetobacter baumannii AYE, a genome-scale metabolic model of Acinetobacter baumannii AYE, version 2.01. It holds 5 reactions and 8 genes.

reaction | equation | compartment | EC | gene rule | PMID
Aminobutyraldehyde Dehydrogenase | 4-Aminobutanal + H2O + NAD+ => 4-Aminobutanoate + 2 H+ + NADH | cytosol | 1.2.1.-, 1.2.1.19, 1.2.1.3 | ABAYE_RS05790 or ABAYE_RS16530 or ABAYE_RS07685 or ABAYE_RS14150 or ABAYE_RS11785 or ABAYE_RS05595 | -
4-Aminobutyraldehyde:nad[c]+ oxidoreductase | 4-Aminobutanal + H2O + NADP+ <=> 4-Aminobutanoate + 2 H+ + NADPH | cytosol | 1.2.1.3 | ABAYE_RS05595 or ABAYE_RS05790 or ABAYE_RS07685 or ABAYE_RS16530 or ABAYE_RS11785 or ABAYE_RS14150 | -
Aspartate 1-Decarboxylase | L-aspartate + H+ => beta-alanine + CO2 | cytosol | 4.1.1.11, 4.1.1.15 | 509173.8.2875.peg | -
B-alanine-pyruvate aminotransferase | beta-alanine + Pyruvate <=> L-alanine + 3-oxopropanoate | cytosol | 2.6.1.18 | ABAYE_RS06905 | -
Beta-Aminopropion Aldehyde:NAD+ Oxidoreductase | beta-Aminopropion aldehyde + H2O + NAD+ => beta-alanine + 2 H+ + NADH | cytosol | - | ABAYE_RS16530 or ABAYE_RS07685 or ABAYE_RS11785 or ABAYE_RS14150 or ABAYE_RS05790 or ABAYE_RS05595 | -

Genes: ABAYE_RS05790, ABAYE_RS16530, ABAYE_RS07685, ABAYE_RS14150, ABAYE_RS11785, ABAYE_RS05595, ABAYE_RS06905, 509173.8.2875.peg